Lactobacillus aviarius strain UMNLAv14 (Tjmoutinho/Lactobacillus): Glutathione metabolism
Organism: Ligilactobacillus aviarius
4 reactions and 2 genes.
The model file names no subsystems; reactions are grouped by the subsystem or pathway that their identifiers have in BiGG, VMH, KEGG or MetaCyc, so a group may be only a fragment of its pathway.

reaction | equation | compartment | EC | gene rule | PMID
rxn00650_c: L-cysteinylglycine dipeptidase | H2O + Cys-Gly <=> Glycine + L-Cysteine | cytosol | 3.4.11.1, 3.4.11.2, 3.4.11.23 | 1606__SBML_DOT>SBML_DOT__peg_._1166 | -
rxn06060_c: Thiosulfate:thiol sulfurtransferase | 2 GSH + H2S2O3 <=> H+ + Sulfite + Oxidized glutathione + H2S | cytosol | 2.8.1.3 | 1606__SBML_DOT>SBML_DOT__peg_._1531 | -
rxn00086_c: glutathione:NADP+ oxidoreductase | NADPH + H+ + Oxidized glutathione => NADP + 2 GSH | cytosol | 1.6.4.2, 1.8.1.7 | - | -
rxn00350_c: glutathione gamma-glutamylaminopeptidase | H2O + GSH => L-Glutamate + Cys-Gly | cytosol | 2.3.2.2, 3.4.19.13 | - | -